aa_id (SysBioChalmers/nomenclature-toolbox): Reactions with no subsystem (part 1 of 3)
Organism: an organism or community that the file does not name
356 reactions and 185 genes.

- H2O + 2-Acyl-sn-glycero-3-phosphoglycerol octadec-11-enoyl <-> H+ + octadecenoate + Glycerophosphoglycerol in the cytosol. Lysophospholipase L2 (2-acylglycerophosphoglycerol, n-C18:1) (EC 3.1.1.5), encoded by kb|g.84.peg.1815.
- H2O + 1-Acyl-sn-glycero-3-phosphoglycerol hexadec-9-enoyl <-> H+ + Glycerophosphoglycerol + hexadecenoate in the cytosol. Lysophospholipase L1 (2-acylglycerophosphoglycerol, n-C16:1) (periplasm) (EC 3.1.1.5), encoded by kb|g.84.peg.1815.
- H2O + 1-Acyl-sn-glycero-3-phosphoglycerol octadec-11-enoyl <-> H+ + octadecenoate + Glycerophosphoglycerol in the cytosol. Lysophospholipase L1 (2-acylglycerophosphoglycerol, n-C18:1) (periplasm) (EC 3.1.1.5), encoded by kb|g.84.peg.1815.
- H2O + 1-Acyl-sn-glycero-3-phosphoglycerol tetradec-7-enoyl <-> H+ + Glycerophosphoglycerol + tetradecenoate in the cytosol. Lysophospholipase L1 (2-acylglycerophosphoglycerol, n-C14:1) (periplasm) (EC 3.1.1.5), encoded by kb|g.84.peg.1815.
- H2O + Glycerophosphoglycerol <-> Glycerol-3-phosphate + Glycerol in the cytosol. Glycerophosphodiester phosphodiesterase (Glycerophosphoglycerol) (EC 3.1.4.46), encoded by kb|g.84.peg.1028 or kb|g.84.peg.2056.
- H2O + 1-hexadec-9-enoyl-sn-glycerol 3-phosphate <-> H+ + hexadecenoate + Glycerol-3-phosphate in the cytosol. Lysophospholipase L1 (2-acylglycerophosphotidate, n-C16:1) (periplasm) (EC 3.1.1.5), encoded by kb|g.84.peg.1815.
- H2O + 2-octadec-11-enoyl-sn-glycerol 3-phosphate <-> H+ + octadecenoate + Glycerol-3-phosphate in the cytosol. Lysophospholipase L2 (2-acylglycerophosphotidate, n-C18:1) (EC 3.1.1.5), encoded by kb|g.84.peg.1815.
- Glycerol-3-phosphate + CDP-1,2-diisoheptadecanoylglycerol <-> CMP + Diisoheptadecanoylphosphatidylglycerophosphate in the cytosol. isoheptadecanoyl-CDPdiacylglycerol:sn-glycerol-3-phosphate 3-phosphatidyltransferase (EC 2.7.8.5), encoded by kb|g.84.peg.1428.
- H2O + Diisoheptadecanoylphosphatidylglycerophosphate -> H+ + Phosphate + Diisoheptadecanoylphosphatidylglycerol in the cytosol. isoheptadecanoyl-Phosphatidylglycerophosphate phosphohydrolase (EC 3.1.3.27), encoded by unknown gene.
- 2 Diisoheptadecanoylphosphatidylglycerol <-> Glycerol + Isoheptadecanoylcardiolipin (B. subtilis) in the cytosol. isoheptadecanoyl-cardiolipin synthase, encoded by kb|g.84.peg.1878 or kb|g.84.peg.749.
- 2 Diisopentadecanoylphosphatidylglycerol <-> Isopentadecanoylcardiolipin (B. subtilis) + Glycerol in the cytosol. isopentadecanoyl-cardiolipin synthase, encoded by kb|g.84.peg.1878 or kb|g.84.peg.749.
- 2 Phosphatidylglycerol dihexadecanoyl <-> Glycerol + Palmitoylcardiolipin (B. subtilis) in the cytosol. palmitoyl-cardiolipin synthase, encoded by kb|g.84.peg.1878 or kb|g.84.peg.749.
- 2 Dianteisoheptadecanoylphosphatidylglycerol <-> Glycerol + Anteisoheptadecanoylcardiolipin (B. subtilis) in the cytosol. anteisoheptadecanoyl-cardiolipin synthase, encoded by kb|g.84.peg.1878 or kb|g.84.peg.749.
- 2 Dianteisopentadecanoylphosphatidylglycerol <-> Glycerol + Anteisopentadecanoylcardiolipin (B. subtilis) in the cytosol. anteisopentadecanoyl-cardiolipin synthase, encoded by kb|g.84.peg.1878 or kb|g.84.peg.749.
- 2 Phosphatidylglycerol ditetradecanoyl <-> Glycerol + Myristoylcardiolipin (B. subtilis) in the cytosol. myristoyl-cardiolipin synthase, encoded by kb|g.84.peg.1878 or kb|g.84.peg.749.
- 2 Diisohexadecanoylphosphatidylglycerol <-> Glycerol + Isohexadecanoylcardiolipin (B. subtilis) in the cytosol. isohexadecanoyl-cardiolipin synthase, encoded by kb|g.84.peg.1878 or kb|g.84.peg.749.
- 2 Diisotetradecanoylphosphatidylglycerol <-> Glycerol + Isotetradecanoylcardiolipin (B. subtilis) in the cytosol. isotetradecanoyl-cardiolipin synthase, encoded by kb|g.84.peg.1878 or kb|g.84.peg.749.
- 2 Phosphatidylglycerol dioctadecanoyl <-> Glycerol + Stearoylcardiolipin (B. subtilis) in the cytosol. stearoyl-cardiolipin synthase, encoded by kb|g.84.peg.1878 or kb|g.84.peg.749.
- fa12coa + Glycerol-3-phosphate -> 1-anteisoheptadecanoyl-sn-glycerol 3-phosphate + CoA in the cytosol. anteisoheptadecanoyl-glycerol-3-phosphate O-acyltransferase (EC 2.3.1.15), encoded by (kb|g.84.peg.1433) and (kb|g.84.peg.1818).
- 1-anteisoheptadecanoyl-sn-glycerol 3-phosphate + fa12coa -> 1,2-dianteisoheptadecanoyl-sn-glycerol 3-phosphate + CoA in the cytosol. anteisoheptadecanoyl-1-acylglycerol-3-phosphate O-acyltransferase (EC 2.3.1.51), encoded by kb|g.84.peg.1994.
- 1,2-dianteisoheptadecanoyl-sn-glycerol 3-phosphate + CTP <-> PPi + CDP-1,2-dianteisoheptadecanoylglycerol in the cytosol. anteisoheptadecanoyl-phosphatidate cytidylyltransferase (EC 2.7.7.41), encoded by kb|g.84.peg.1109.
- L-Serine + CDP-1,2-dianteisoheptadecanoylglycerol -> H+ + CMP + Dianteisoheptadecanoylphosphatidylserine in the cytosol. anteisoheptadecanoyl-CDPdiacylglycerol-serine O-phosphatidyltransferase (EC 2.7.8.8), encoded by kb|g.84.peg.1436.
- 2 H+ + Dianteisoheptadecanoylphosphatidylserine <-> CO2 + Dianteisoheptadecanoylphosphatidylethanolamine in the cytosol. anteisoheptadecanoyl-phosphatidylserine decarboxylase (EC 4.1.1.65), encoded by kb|g.84.peg.1967.
- Glycerol-3-phosphate + CDP-1,2-dianteisoheptadecanoylglycerol <-> CMP + Dianteisoheptadecanoylphosphatidylglycerophosphate in the cytosol. anteisoheptadecanoyl-CDPdiacylglycerol:sn-glycerol-3-phosphate 3-phosphatidyltransferase (EC 2.7.8.5), encoded by kb|g.84.peg.1428.
- H2O + Dianteisoheptadecanoylphosphatidylglycerophosphate -> H+ + Phosphate + Dianteisoheptadecanoylphosphatidylglycerol in the cytosol. anteisoheptadecanoyl-Phosphatidylglycerophosphate phosphohydrolase (EC 3.1.3.27), encoded by unknown gene.
- ATP + 1,2-Dianteisoheptadecanoyl-sn-glycerol <-> ADP + 1,2-dianteisoheptadecanoyl-sn-glycerol 3-phosphate in the cytosol. anteisoheptadecanoyl-Diacylglycerol kinase (EC 2.7.1.107), encoded by kb|g.84.peg.1359.
- H2O + 2-octadecanoyl-sn-glycerol 3-phosphate <-> H+ + Glycerol-3-phosphate + ocdca in the cytosol. Lysophospholipase L2 (2-acylglycerophosphotidate, n-C18:0) (EC 3.1.1.5), encoded by kb|g.84.peg.1815.
- Glycerol-3-phosphate + Myristoyl-CoA -> CoA + 1-tetradecanoyl-sn-glycerol 3-phosphate in the cytosol. myristoyl-glycerol-3-phosphate O-acyltransferase (EC 2.3.1.15), encoded by (kb|g.84.peg.1433) and (kb|g.84.peg.1818).
- 1-tetradecanoyl-sn-glycerol 3-phosphate + Myristoyl-CoA -> CoA + 1,2-ditetradecanoyl-sn-glycerol 3-phosphate in the cytosol. myristoyl-1-acylglycerol-3-phosphate O-acyltransferase (EC 2.3.1.51), encoded by kb|g.84.peg.1994.
- ATP + 1,2-Diacyl-sn-glycerol ditetradecanoyl <-> ADP + 1,2-ditetradecanoyl-sn-glycerol 3-phosphate in the cytosol. diacylglycerol kinase (n-C14:0) (EC 2.7.1.107), encoded by kb|g.84.peg.1359.
- CTP + 1,2-ditetradecanoyl-sn-glycerol 3-phosphate <-> PPi + CDP-1,2-ditetradecanoylglycerol in the cytosol. CDP-diacylglycerol synthetase (n-C14:0) (EC 2.7.7.41), encoded by kb|g.84.peg.1109.
- L-Serine + CDP-1,2-ditetradecanoylglycerol -> H+ + CMP + phosphatidylserine ditetradecanoyl in the cytosol. Phosphatidylserine syntase (n-C14:0) (EC 2.7.8.8), encoded by kb|g.84.peg.1436.
- 2 H+ + phosphatidylserine ditetradecanoyl <-> CO2 + phosphatidylethanolamine ditetradecanoyl in the cytosol. Phosphatidylserine decarboxylase (n-C14:0) (EC 4.1.1.65), encoded by kb|g.84.peg.1967.
- Glycerol-3-phosphate + CDP-1,2-ditetradecanoylglycerol <-> CMP + Phosphatidylglycerophosphate ditetradecanoyl in the cytosol. Phosphatidylglycerol synthase (n-C14:0) (EC 2.7.8.5), encoded by kb|g.84.peg.1428.
- H2O + 1-tetradecanoyl-sn-glycerol 3-phosphate <-> H+ + Glycerol-3-phosphate + Myristic acid in the cytosol. Lysophospholipase L1 (2-acylglycerophosphotidate, n-C14:0) (periplasm) (EC 3.1.1.5), encoded by kb|g.84.peg.1815.
- Glycerol-3-phosphate + Palmitoyl-ACP -> ACP + 1-hexadecanoyl-sn-glycerol 3-phosphate in the cytosol. glycerol-3-phosphate acyltransferase (C16:0) (EC 2.3.1.15), encoded by (kb|g.84.peg.1433) and (kb|g.84.peg.1818).
- ACP + Isobutyryl-CoA <-> CoA + isobutyryl-ACP in the cytosol. 2-methylpropionyl-CoA:[acyl-carrier-protein] transferase (EC 2.3.1.0), encoded by kb|g.84.peg.1594.
- H+ + isobutyryl-ACP + Malonyl-acyl-carrierprotein- -> CO2 + ACP + 4-methyl-3-oxo-pentanoyl-ACP in the cytosol. 2-methylpropionyl-ACP:malonyl-[acyl-carrier-protein] C-acyltransferase (decarboxylating) (EC 2.3.1.0), encoded by (kb|g.84.peg.1158 or kb|g.84.peg.1369) and (kb|g.84.peg.1895).
- CoA + 13-methyl-tetra-decanoyl-ACP <-> ACP + fa3coa in the cytosol. 13-methyl-tetra-decanoyl-ACP:[acyl-carrier-protein] transferase (EC 2.3.1.0), encoded by kb|g.84.peg.1594.
- fa3coa + 1-isopentadecanoyl-sn-glycerol 3-phosphate -> CoA + 1,2-diisopentadecanoyl-sn-glycerol 3-phosphate in the cytosol. isopentadecanoyl-1-acylglycerol-3-phosphate O-acyltransferase (EC 2.3.1.51), encoded by kb|g.84.peg.1994.
- ATP + 1,2-Diisopentadecanoyl-sn-glycerol <-> ADP + 1,2-diisopentadecanoyl-sn-glycerol 3-phosphate in the cytosol. isopentadecanoyl-Diacylglycerol kinase (EC 2.7.1.107), encoded by kb|g.84.peg.1359.
- CTP + 1,2-diisopentadecanoyl-sn-glycerol 3-phosphate <-> PPi + CDP-1,2-diisopentadecanoylglycerol in the cytosol. isopentadecanoyl-phosphatidate cytidylyltransferase (EC 2.7.7.41), encoded by kb|g.84.peg.1109.
- L-Serine + CDP-1,2-diisopentadecanoylglycerol -> H+ + CMP + Diisopentadecanoylphosphatidylserine in the cytosol. isopentadecanoyl-CDPdiacylglycerol-serine O-phosphatidyltransferase (EC 2.7.8.8), encoded by kb|g.84.peg.1436.
- 2 H+ + Diisopentadecanoylphosphatidylserine <-> CO2 + Diisopentadecanoylphosphatidylethanolamine in the cytosol. isopentadecanoyl-phosphatidylserine decarboxylase (EC 4.1.1.65), encoded by kb|g.84.peg.1967.
- Glycerol-3-phosphate + CDP-1,2-diisopentadecanoylglycerol <-> CMP + Diisopentadecanoylphosphatidylglycerophosphate in the cytosol. isopentadecanoyl-CDPdiacylglycerol:sn-glycerol-3-phosphate 3-phosphatidyltransferase (EC 2.7.8.5), encoded by kb|g.84.peg.1428.
- Glycerol-3-phosphate + fa3coa -> CoA + 1-isopentadecanoyl-sn-glycerol 3-phosphate in the cytosol. isopentadecanoyl-glycerol-3-phosphate O-acyltransferase (EC 2.3.1.15), encoded by (kb|g.84.peg.1433) and (kb|g.84.peg.1818).
- CoA + 14-methyl-hexa-decanoyl-ACP <-> fa12coa + ACP in the cytosol. 14-methyl-hexa-decanoyl-ACP:[acyl-carrier-protein] transferase (EC 2.3.1.0), encoded by kb|g.84.peg.1594.
- CoA + Octodecanoyl-ACP <-> ACP + strcoa in the cytosol. stearyl-ACP:[acyl-carrier-protein] transferase (EC 2.3.1.3), encoded by kb|g.84.peg.1594.
- 1-octadecanoyl-sn-glycerol 3-phosphate + strcoa -> CoA + 1,2-dioctadecanoyl-sn-glycerol 3-phosphate in the cytosol. stearoyl-1-acylglycerol-3-phosphate O-acyltransferase (EC 2.3.1.51), encoded by kb|g.84.peg.1994.
- CTP + 1,2-dioctadecanoyl-sn-glycerol 3-phosphate <-> PPi + CDP-1,2-dioctadecanoylglycerol in the cytosol. CDP-diacylglycerol synthetase (n-C18:0) (EC 2.7.7.41), encoded by kb|g.84.peg.1109.
- L-Serine + CDP-1,2-dioctadecanoylglycerol -> H+ + CMP + phosphatidylserine dioctadecanoyl in the cytosol. Phosphatidylserine syntase (n-C18:0) (EC 2.7.8.8), encoded by kb|g.84.peg.1436.
- 2 H+ + phosphatidylserine dioctadecanoyl <-> CO2 + phosphatidylethanolamine dioctadecanoyl in the cytosol. Phosphatidylserine decarboxylase (n-C18:0) (EC 4.1.1.65), encoded by kb|g.84.peg.1967.
- Glycerol-3-phosphate + CDP-1,2-dioctadecanoylglycerol <-> CMP + Phosphatidylglycerophosphate dioctadecanoyl in the cytosol. Phosphatidylglycerol synthase (n-C18:0) (EC 2.7.8.5), encoded by kb|g.84.peg.1428.
- ATP + 1,2-Diacyl-sn-glycerol dioctadecanoyl <-> ADP + 1,2-dioctadecanoyl-sn-glycerol 3-phosphate in the cytosol. diacylglycerol kinase (n-C18:0) (EC 2.7.1.107), encoded by kb|g.84.peg.1359.
- H+ + NADPH + O2 + strcoa -> 2 H2O + NADP + Octadecenoyl-CoA in the cytosol. stearoyl-CoA desaturase (n-C18:0CoA -> n-C18:1CoA), encoded by unknown gene.
- 8 CoA + 8 H2O + NADPH + 8 NAD + 8 O2 + Octadecenoyl-CoA -> 7 H+ + 9 Acetyl-CoA + NADP + 8 NADH + 8 H2O2 in the cytosol. Fatty acid oxidation (double bond on even num. carbon), peroxisomal, encoded by unknown gene.
- Acetyl-CoA + Carboxybiotin-carboxyl-carrier protein -> Malonyl-CoA + Holo-[carboxylase] in the cytosol. Acetyl-CoA:carbon-dioxide ligase (ADP-forming) (EC 6.4.1.2), encoded by (kb|g.84.peg.1530) and (kb|g.84.peg.1565).
- ATP + H2CO3 + Holo-[carboxylase] <-> H+ + ADP + Phosphate + Carboxybiotin-carboxyl-carrier protein in the cytosol. biotin-carboxyl-carrier-protein:carbon-dioxide ligase (ADP-forming) (EC 6.3.4.14), encoded by (kb|g.84.peg.1263) and (kb|g.84.peg.1390) and (kb|g.84.peg.1998 or kb|g.84.peg.1112).
- ACP + Isovaleryl-CoA <-> CoA + isovaleryl-ACP in the cytosol. 3-methylbutanoyl-CoA:[acyl-carrier-protein] transferase (EC 2.3.1.0), encoded by kb|g.84.peg.1594.
- H+ + Malonyl-acyl-carrierprotein- + isovaleryl-ACP -> CO2 + ACP + 5-methyl-3-oxo-hexanoyl-ACP in the cytosol. 3-methylbutanoyl-ACP:malonyl-[acyl-carrier-protein] C-acyltransferase (decarboxylating) (EC 2.3.1.0), encoded by (kb|g.84.peg.1158 or kb|g.84.peg.1369) and (kb|g.84.peg.1895).
- CoA + 14-methyl-pentadecanoyl-ACP <-> ACP + fa6coa in the cytosol. 14-methyl-pentadecanoyl-ACP:[acyl-carrier-protein] transferase (EC 2.3.1.0), encoded by kb|g.84.peg.1594.
- 1-isohexadecanoyl-sn-glycerol 3-phosphate + fa6coa -> CoA + 1,2-diisohexadecanoyl-sn-glycerol 3-phosphate in the cytosol. isohexadecanoyl-1-acylglycerol-3-phosphate O-acyltransferase (EC 2.3.1.51), encoded by kb|g.84.peg.1994.
- 1,2-diisohexadecanoyl-sn-glycerol 3-phosphate + CTP <-> PPi + CDP-1,2-diisohexadecanoylglycerol in the cytosol. isohexadecanoyl-phosphatidate cytidylyltransferase (EC 2.7.7.41), encoded by kb|g.84.peg.1109.
- Glycerol-3-phosphate + CDP-1,2-diisohexadecanoylglycerol <-> CMP + Diisohexadecanoylphosphatidylglycerophosphate in the cytosol. isohexadecanoyl-CDPdiacylglycerol:sn-glycerol-3-phosphate 3-phosphatidyltransferase (EC 2.7.8.5), encoded by kb|g.84.peg.1428.
- L-Serine + CDP-1,2-diisohexadecanoylglycerol -> H+ + CMP + Diisohexadecanoylphosphatidylserine in the cytosol. isohexadecanoyl-CDPdiacylglycerol-serine O-phosphatidyltransferase (EC 2.7.8.8), encoded by kb|g.84.peg.1436.
- 2 H+ + Diisohexadecanoylphosphatidylserine <-> CO2 + Diisohexadecanoylphosphatidylethanolamine in the cytosol. isohexadecanoyl-phosphatidylserine decarboxylase (EC 4.1.1.65), encoded by kb|g.84.peg.1967.
- ATP + 1,2-Diisohexadecanoyl-sn-glycerol <-> ADP + 1,2-diisohexadecanoyl-sn-glycerol 3-phosphate in the cytosol. isohexadecanoyl-Diacylglycerol kinase (EC 2.7.1.107), encoded by kb|g.84.peg.1359.
- Glycerol-3-phosphate + fa6coa -> CoA + 1-isohexadecanoyl-sn-glycerol 3-phosphate in the cytosol. isohexadecanoyl-glycerol-3-phosphate O-acyltransferase (EC 2.3.1.15), encoded by (kb|g.84.peg.1433) and (kb|g.84.peg.1818).
- CoA + 12-methyl-tridecanoyl-ACP <-> ACP + fa1coa in the cytosol. 12-methyl-tridecanoyl-ACP:[acyl-carrier-protein] transferase (EC 2.3.1.0), encoded by kb|g.84.peg.1594.
- Glycerol-3-phosphate + fa1coa -> CoA + 1-isotetradecanoyl-sn-glycerol 3-phosphate in the cytosol. isotetradecanoyl-glycerol-3-phosphate O-acyltransferase (EC 2.3.1.15), encoded by (kb|g.84.peg.1433) and (kb|g.84.peg.1818).
- fa1coa + 1-isotetradecanoyl-sn-glycerol 3-phosphate -> CoA + 1,2-diisotetradecanoyl-sn-glycerol 3-phosphate in the cytosol. isotetradecanoyl-1-acylglycerol-3-phosphate O-acyltransferase (EC 2.3.1.51), encoded by kb|g.84.peg.1994.
- ATP + 1,2-Diisotetradecanoyl-sn-glycerol <-> ADP + 1,2-diisotetradecanoyl-sn-glycerol 3-phosphate in the cytosol. isotetradecanoyl-Diacylglycerol kinase (EC 2.7.1.107), encoded by kb|g.84.peg.1359.
- CTP + 1,2-diisotetradecanoyl-sn-glycerol 3-phosphate <-> PPi + CDP-1,2-diisotetradecanoylglycerol in the cytosol. isotetradecanoyl-phosphatidate cytidylyltransferase (EC 2.7.7.41), encoded by kb|g.84.peg.1109.
- Glycerol-3-phosphate + CDP-1,2-diisotetradecanoylglycerol <-> CMP + Diisotetradecanoylphosphatidylglycerophosphate in the cytosol. isotetradecanoyl-CDPdiacylglycerol:sn-glycerol-3-phosphate 3-phosphatidyltransferase (EC 2.7.8.5), encoded by kb|g.84.peg.1428.
- L-Serine + CDP-1,2-diisotetradecanoylglycerol -> H+ + CMP + Diisotetradecanoylphosphatidylserine in the cytosol. isotetradecanoyl-CDPdiacylglycerol-serine O-phosphatidyltransferase (EC 2.7.8.8), encoded by kb|g.84.peg.1436.
- 2 H+ + Diisotetradecanoylphosphatidylserine <-> CO2 + Diisotetradecanoylphosphatidylethanolamine in the cytosol. isotetradecanoyl-phosphatidylserine decarboxylase (EC 4.1.1.65), encoded by kb|g.84.peg.1967.
- CoA + 12-methyl-tetra-decanoyl-ACP <-> ACP + fa4coa in the cytosol. 12-methyl-tetra-decanoyl-ACP:[acyl-carrier-protein] transferase (EC 2.3.1.0), encoded by kb|g.84.peg.1594.
- Glycerol-3-phosphate + fa4coa -> CoA + 1-anteisopentadecanoyl-sn-glycerol 3-phosphate in the cytosol. anteisopentadecanoyl-glycerol-3-phosphate O-acyltransferase (EC 2.3.1.15), encoded by (kb|g.84.peg.1433) and (kb|g.84.peg.1818).
- fa4coa + 1-anteisopentadecanoyl-sn-glycerol 3-phosphate -> CoA + 1,2-dianteisopentadecanoyl-sn-glycerol 3-phosphate in the cytosol. anteisopentadecanoyl-1-acylglycerol-3-phosphate O-acyltransferase (EC 2.3.1.51), encoded by kb|g.84.peg.1994.
- ATP + 1,2-Dianteisopentadecanoyl-sn-glycerol <-> ADP + 1,2-dianteisopentadecanoyl-sn-glycerol 3-phosphate in the cytosol. anteisopentadecanoyl-Diacylglycerol kinase (EC 2.7.1.107), encoded by kb|g.84.peg.1359.
- CTP + 1,2-dianteisopentadecanoyl-sn-glycerol 3-phosphate <-> PPi + CDP-1,2-dianteisopentadecanoylglycerol in the cytosol. anteisopentadecanoyl-phosphatidate cytidylyltransferase (EC 2.7.7.41), encoded by kb|g.84.peg.1109.
- L-Serine + CDP-1,2-dianteisopentadecanoylglycerol -> H+ + CMP + Dianteisopentadecanoylphosphatidylserine in the cytosol. anteisopentadecanoyl-CDPdiacylglycerol-serine O-phosphatidyltransferase (EC 2.7.8.8), encoded by kb|g.84.peg.1436.
- 2 H+ + Dianteisopentadecanoylphosphatidylserine <-> CO2 + Dianteisopentadecanoylphosphatidylethanolamine in the cytosol. anteisopentadecanoyl-phosphatidylserine decarboxylase (EC 4.1.1.65), encoded by kb|g.84.peg.1967.
- Glycerol-3-phosphate + CDP-1,2-dianteisopentadecanoylglycerol <-> CMP + Dianteisopentadecanoylphosphatidylglycerophosphate in the cytosol. anteisopentadecanoyl-CDPdiacylglycerol:sn-glycerol-3-phosphate 3-phosphatidyltransferase (EC 2.7.8.5), encoded by kb|g.84.peg.1428.
- ACP + 2-Methylbutyryl-CoA <-> CoA + 2-methylbutyryl-ACP in the cytosol. 2-methylbutanoyl-CoA:[acyl-carrier-protein] transferase (EC 2.3.1.0), encoded by kb|g.84.peg.1594.
- H+ + Malonyl-acyl-carrierprotein- + 2-methylbutyryl-ACP -> CO2 + ACP + 4-methyl-3-oxo-hexanoyl-ACP in the cytosol. 4-methyl-3-oxo-hexanoyl-ACP:malonyl-[acyl-carrier-protein] C-acyltransferase (decarboxylating) (EC 2.3.1.0), encoded by (kb|g.84.peg.1158 or kb|g.84.peg.1369) and (kb|g.84.peg.1895).
- CoA + Myristoyl-ACP <-> ACP + Myristoyl-CoA in the cytosol. tetradecanoyl-ACP:[acyl-carrier-protein] transferase, encoded by kb|g.84.peg.1594.
- CoA + 15-methyl-hexa-decanoyl-ACP <-> ACP + fa11coa in the cytosol. 15-methyl-hexa-decanoyl-ACP:[acyl-carrier-protein] transferase (EC 2.3.1.0), encoded by kb|g.84.peg.1594.
- fa11coa + 1-isoheptadecanoyl-sn-glycerol 3-phosphate -> CoA + 1,2-diisoheptadecanoyl-sn-glycerol 3-phosphate in the cytosol. isoheptadecanoyl-1-acylglycerol-3-phosphate O-acyltransferase (EC 2.3.1.51), encoded by kb|g.84.peg.1994.
- ATP + 1,2-Diisoheptadecanoyl-sn-glycerol <-> ADP + 1,2-diisoheptadecanoyl-sn-glycerol 3-phosphate in the cytosol. isoheptadecanoyl-Diacylglycerol kinase (EC 2.7.1.107), encoded by kb|g.84.peg.1359.
- CTP + 1,2-diisoheptadecanoyl-sn-glycerol 3-phosphate <-> PPi + CDP-1,2-diisoheptadecanoylglycerol in the cytosol. isoheptadecanoyl-phosphatidate cytidylyltransferase (EC 2.7.7.41), encoded by kb|g.84.peg.1109.
- L-Serine + CDP-1,2-diisoheptadecanoylglycerol -> H+ + CMP + Diisoheptadecanoylphosphatidylserine in the cytosol. isoheptadecanoyl-CDPdiacylglycerol-serine O-phosphatidyltransferase (EC 2.7.8.8), encoded by kb|g.84.peg.1436.
- 2 H+ + Diisoheptadecanoylphosphatidylserine <-> CO2 + Diisoheptadecanoylphosphatidylethanolamine in the cytosol. isoheptadecanoyl-phosphatidylserine decarboxylase (EC 4.1.1.65), encoded by kb|g.84.peg.1967.
- Glycerol-3-phosphate + fa11coa -> CoA + 1-isoheptadecanoyl-sn-glycerol 3-phosphate in the cytosol. isoheptadecanoyl-glycerol-3-phosphate O-acyltransferase (EC 2.3.1.15), encoded by (kb|g.84.peg.1433) and (kb|g.84.peg.1818).
- H+ + NADPH + 4-methyl-3-oxo-hexanoyl-ACP <-> NADP + 4-methyl-3-hydroxy-hexanoyl-ACP in the cytosol. 4-methyl-3-oxo-hexanoyl-ACP:NADP+ oxidoreductase (EC 1.1.1.0), encoded by kb|g.84.peg.1331 or kb|g.84.peg.302 or kb|g.84.peg.1899.
- 4-methyl-3-hydroxy-hexanoyl-ACP -> H2O + 4-methyl-trans-hex-2-enoyl-ACP in the cytosol. 4-methyl-3-hydroxy-hexanoyl-ACP hydro-lyase (EC 4.2.1.0), encoded by unknown gene.
- H+ + NADH + 4-methyl-trans-hex-2-enoyl-ACP -> NAD + 4-methyl-hexanoyl-ACP in the cytosol. 4-methyl-trans-hex-2-enoyl-ACP:NAD+ oxidoreductase (A-specific) (EC 1.3.1.0), encoded by kb|g.84.peg.1491.
- H+ + Malonyl-acyl-carrierprotein- + 4-methyl-hexanoyl-ACP -> CO2 + ACP + 6-methyl-3-oxo-octanoyl-ACP in the cytosol. 4-methyl-hexanoyl-ACP:malonyl-[acyl-carrier-protein] C-acyltransferase (decarboxylating) (EC 2.3.1.0), encoded by (kb|g.84.peg.1158 or kb|g.84.peg.1369) and (kb|g.84.peg.1895).
- H+ + NADPH + 6-methyl-3-oxo-octanoyl-ACP <-> NADP + 6-methyl-3-hydroxy-octanoyl-ACP in the cytosol. 6-methyl-3-oxo-octanoyl-ACP:NADP+ oxidoreductase (EC 1.1.1.0), encoded by kb|g.84.peg.1331 or kb|g.84.peg.302 or kb|g.84.peg.1899.
- 6-methyl-3-hydroxy-octanoyl-ACP -> H2O + 6-methyl-trans-oct-2-enoyl-ACP in the cytosol. 6-methyl-3-hydroxy-octanoyl-ACP hydro-lyase (EC 4.2.1.0), encoded by unknown gene.
- H+ + NADH + 6-methyl-trans-oct-2-enoyl-ACP -> NAD + 6-methyl-octanoyl-ACP in the cytosol. 6-methyl-trans-oct-2-enoyl-ACP:NAD+ oxidoreductase (A-specific) (EC 1.3.1.0), encoded by kb|g.84.peg.1491.
- H+ + Malonyl-acyl-carrierprotein- + 6-methyl-octanoyl-ACP -> CO2 + ACP + 8-methyl-3-oxo-decanoyl-ACP in the cytosol. 6-methyl-octanoyl-ACP:malonyl-[acyl-carrier-protein] C-acyltransferase (decarboxylating) (EC 2.3.1.0), encoded by (kb|g.84.peg.1158 or kb|g.84.peg.1369) and (kb|g.84.peg.1895).
- H+ + NADPH + 8-methyl-3-oxo-decanoyl-ACP <-> NADP + 8-methyl-3-hydroxy-decanoyl-ACP in the cytosol. 8-methyl-3-oxo-decanoyl-ACP:NADP+ oxidoreductase (EC 1.1.1.0), encoded by kb|g.84.peg.1331 or kb|g.84.peg.302 or kb|g.84.peg.1899.
- 8-methyl-3-hydroxy-decanoyl-ACP -> H2O + 8-methyl-trans-dec-2-enoyl-ACP in the cytosol. 8-methyl-3-hydroxy-decanoyl-ACP hydro-lyase (EC 4.2.1.0), encoded by unknown gene.
- H+ + NADH + 8-methyl-trans-dec-2-enoyl-ACP -> NAD + 8-methyl-decanoyl-ACP in the cytosol. 8-methyl-trans-dec-2-enoyl-ACP:NAD+ oxidoreductase (A-specific) (EC 1.3.1.0), encoded by kb|g.84.peg.1491.
- H+ + Malonyl-acyl-carrierprotein- + 8-methyl-decanoyl-ACP -> CO2 + ACP + 10-methyl-3-oxo-dodecanoyl-ACP in the cytosol. 8-methyl-decanoyl-ACP:malonyl-[acyl-carrier-protein] C-acyltransferase (decarboxylating) (EC 2.3.1.0), encoded by (kb|g.84.peg.1158 or kb|g.84.peg.1369) and (kb|g.84.peg.1895).
- H+ + NADPH + 10-methyl-3-oxo-dodecanoyl-ACP <-> NADP + 10-methyl-3-hydroxy-dodecanoyl-ACP in the cytosol. 10-methyl-3-oxo-dodecanoyl-ACP:NADP+ oxidoreductase (EC 1.1.1.0), encoded by kb|g.84.peg.1331 or kb|g.84.peg.302 or kb|g.84.peg.1899.
- 10-methyl-3-hydroxy-dodecanoyl-ACP -> H2O + 10-methyl-trans-dodec-2-enoyl-ACP in the cytosol. 10-methyl-3-hydroxy-dodecanoyl-ACP hydro-lyase (EC 4.2.1.0), encoded by unknown gene.
- H+ + NADH + 10-methyl-trans-dodec-2-enoyl-ACP -> NAD + 10-methyl-dodecanoyl-ACP in the cytosol. 10-methyl-trans-dodec-2-enoyl-ACP:NAD+ oxidoreductase (A-specific) (EC 1.3.1.0), encoded by kb|g.84.peg.1491.
- H+ + Malonyl-acyl-carrierprotein- + 10-methyl-dodecanoyl-ACP -> CO2 + ACP + 12-methyl-3-oxo-tetra-decanoyl-ACP in the cytosol. 10-methyl-dodecanoyl-ACP:malonyl-[acyl-carrier-protein] C-acyltransferase (decarboxylating) (EC 2.3.1.0), encoded by (kb|g.84.peg.1158 or kb|g.84.peg.1369) and (kb|g.84.peg.1895).
- H+ + NADPH + 12-methyl-3-oxo-tetra-decanoyl-ACP <-> NADP + 12-methyl-3-hydroxy-tetra-decanoyl-ACP in the cytosol. 12-methyl-3-oxo-tetra-decanoyl-ACP:NADP+ oxidoreductase (EC 1.1.1.0), encoded by kb|g.84.peg.1331 or kb|g.84.peg.302 or kb|g.84.peg.1899.
- 12-methyl-3-hydroxy-tetra-decanoyl-ACP -> H2O + 12-methyl-trans-tetra-dec-2-enoyl-ACP in the cytosol. 12-methyl-3-hydroxy-tetra-decanoyl-ACP hydro-lyase (EC 4.2.1.0), encoded by unknown gene.
- H+ + NADH + 12-methyl-trans-tetra-dec-2-enoyl-ACP -> NAD + 12-methyl-tetra-decanoyl-ACP in the cytosol. 12-methyl-trans-tetra-dec-2-enoyl-ACP:NAD+ oxidoreductase (A-specific) (EC 1.3.1.0), encoded by kb|g.84.peg.1491.
- H+ + Malonyl-acyl-carrierprotein- + 12-methyl-tetra-decanoyl-ACP -> CO2 + ACP + 14-methyl-3-oxo-hexa-decanoyl-ACP in the cytosol. 12-methyl-tetra-decanoyl-ACP:malonyl-[acyl-carrier-protein] C-acyltransferase (decarboxylating) (EC 2.3.1.0), encoded by (kb|g.84.peg.1158 or kb|g.84.peg.1369) and (kb|g.84.peg.1895).
- H+ + NADPH + 14-methyl-3-oxo-hexa-decanoyl-ACP <-> NADP + 14-methyl-3-hydroxy-hexa-decanoyl-ACP in the cytosol. 14-methyl-3-oxo-hexa-decanoyl-ACP:NADP+ oxidoreductase (EC 1.1.1.0), encoded by kb|g.84.peg.1331 or kb|g.84.peg.302 or kb|g.84.peg.1899.
- 14-methyl-3-hydroxy-hexa-decanoyl-ACP -> H2O + 14-methyl-trans-hexa-dec-2-enoyl-ACP in the cytosol. 14-methyl-3-hydroxy-hexa-decanoyl-ACP hydro-lyase (EC 4.2.1.0), encoded by unknown gene.
- H+ + NADH + 14-methyl-trans-hexa-dec-2-enoyl-ACP -> NAD + 14-methyl-hexa-decanoyl-ACP in the cytosol. 14-methyl-trans-hexa-dec-2-enoyl-ACP:NAD+ oxidoreductase (A-specific) (EC 1.3.1.0), encoded by kb|g.84.peg.1491.
- H+ + NADPH + 5-methyl-3-oxo-hexanoyl-ACP <-> NADP + 5-methyl-3-hydroxy-hexanoyl-ACP in the cytosol. 5-methyl-3-oxo-hexanoyl-ACP:NADP+ oxidoreductase (EC 1.1.1.0), encoded by kb|g.84.peg.1331 or kb|g.84.peg.302 or kb|g.84.peg.1899.
- 5-methyl-3-hydroxy-hexanoyl-ACP -> H2O + 5-methyl-trans-hex-2-enoyl-ACP in the cytosol. 5-methyl-3-hydroxy-hexanoyl-ACP hydro-lyase (EC 4.2.1.0), encoded by unknown gene.
- H+ + NADH + 5-methyl-trans-hex-2-enoyl-ACP -> NAD + 5-methyl-hexanoyl-ACP in the cytosol. 5-methyl-trans-hex-2-enoyl-ACP:NAD+ oxidoreductase (A-specific) (EC 1.3.1.0), encoded by kb|g.84.peg.1491.
- H+ + Malonyl-acyl-carrierprotein- + 5-methyl-hexanoyl-ACP -> CO2 + ACP + 7-methyl-3-oxo-octanoyl-ACP in the cytosol. 5-methyl-hexanoyl-ACP:malonyl-[acyl-carrier-protein] C-acyltransferase (decarboxylating) (EC 2.3.1.0), encoded by (kb|g.84.peg.1158 or kb|g.84.peg.1369) and (kb|g.84.peg.1895).